One subsystem of The Consensus Genome-Scale Metabolic Model of Yeast (hongzhonglu/digital_cell_course), a genome-scale metabolic model of Saccharomyces cerevisiae S288C: 19 reactions and 11 genes.

1. adenosylmethionine decarboxylase, EC 4.1.1.50
   H+ + S-adenosyl-L-methionine → carbon dioxide + S-adenosylmethioninamine  (cytoplasm)
   Genes: SPE2 [YOL052C]
   Evidence: PMID 3087344
   KEGG R00178; MetaNetX MNXR95455

2. spermidine synthase, EC 2.5.1.16
   putrescine + S-adenosylmethioninamine → 5'-S-methyl-5'-thioadenosine + H+ + spermidine  (cytoplasm)
   Genes: SPE3 [YPR069C]
   KEGG R01920; MetaNetX MNXR95860

3. deoxyhypusine synthase, cytosolic/mitochondrial, EC 2.5.1.46
   H2O [cytoplasm] + spermidine [cytoplasm] + ubiquinone-6 [mitochondrion] → 4-aminobutanal [cytoplasm] + trimethylenediamine [cytoplasm] + ubiquinol-6 [mitochondrion]
   Genes: DYS1 [YHR068W]
   MetaNetX MNXR136013

4. spermine synthase, EC 2.5.1.22
   S-adenosylmethioninamine + spermidine → 5'-S-methyl-5'-thioadenosine + H+ + spermine  (cytoplasm)
   Genes: SPE4 [YLR146C]
   KEGG R02869; MetaNetX MNXR96042

5. poylamine oxidase, EC 1.5.3.17
   H2O + oxygen + spermine → 3-aminopropanal + hydrogen peroxide + spermidine  (cytoplasm)
   Genes: FMS1 [YMR020W]
   Evidence: PMID 12670477
   KEGG R09076; MetaNetX MNXR103059

6. spermidine acetyltransferase
   acetyl-CoA + spermidine → coenzyme A + H+ + N(1)-acetylspermidine  (cytoplasm)
   MetaNetX MNXR104491

7. diamine transaminase
   acetyl-CoA + spermine → coenzyme A + H+ + N(1)-acetylspermine  (cytoplasm)
   Genes: PAA1 [YDR071C]
   MetaNetX MNXR97455

8. L-erythro-4-hydroxyglutamate:2-oxoglutarate aminotransferase, EC 2.6.1.1
   2-oxoglutarate + erythro-4-hydroxy-L-glutamic acid → 4-hydroxy-2-oxoglutarate + L-glutamate  (cytoplasm)
   Genes: AAT2 [YLR027C]
   KEGG R03266; MetaNetX MNXR97908

9. glutamate 5-kinase, EC 2.7.2.11
   ATP + L-glutamate → ADP + L-gamma-glutamyl phosphate  (cytoplasm)
   Genes: PRO1 [YDR300C]
   KEGG R00239; MetaNetX MNXR100277

10. glutamate-5-semialdehyde dehydrogenase, EC 1.2.1.41
   H+ + L-gamma-glutamyl phosphate + NADPH → L-glutamic 5-semialdehyde + NADP(+) + phosphate  (cytoplasm)
   Genes: PRO2 [YOR323C]
   KEGG R03313; MetaNetX MNXR99896

11. L-glutamate 5-semialdehyde dehydratase
   L-glutamic 5-semialdehyde ⇌ 1-pyrroline-5-carboxylate + H+ + H2O  (cytoplasm)
   KEGG R03314; MetaNetX MNXR99897

12. pyrroline-5-carboxylate reductase, EC 1.5.1.2
   1-pyrroline-5-carboxylate + 2 H+ + NADPH → L-proline + NADP(+)  (cytoplasm)
   Genes: PRO3 [YER023W]
   KEGG R01251; MetaNetX MNXR102302

13. L-erythro-4-hydroxyglutamate:2-oxoglutarate aminotransferase, EC 2.6.1.1
   2-oxoglutarate + erythro-4-hydroxy-L-glutamic acid → 4-hydroxy-2-oxoglutarate + L-glutamate  (peroxisome)
   Genes: AAT2 [YLR027C]
   KEGG R03266; MetaNetX MNXR97908

14. ornithine transaminase, EC 2.6.1.13
   2-oxoglutarate + ornithine → L-glutamate + L-glutamic 5-semialdehyde  (cytoplasm)
   Genes: CAR2 [YLR438W]
   KEGG R00667; MetaNetX MNXR102220

15. L-1-pyrroline-3-hydroxy-5-carboxylate spontaneous conversion to L-4-hydroxyglutamate semialdehyde
   1-pyrroline-3-hydroxy-5-carboxylic acid + H+ + H2O → L-4-hydroxyglutamic semialdehyde  (mitochondrion)

16. R07420
   N-phosphocreatine → phosphate + creatinine  (cytoplasm)
   KEGG R07420; MetaNetX MNXR111061
   Note: added after the Biolog update (PR #149); seed:rxn05129;N-phosphocreatine_P Source

17. ATP:L-arginine Nomega-phosphotransferase, EC 2.7.3.3
   ADP + H+ + N(omega)-phospho-L-arginine ⇌ ATP + L-arginine  (cytoplasm)
   KEGG R00554; MetaNetX MNXR95943
   Note: added after the Biolog update (PR #149); rhea:22940;N(omega)-phospho-L-arginine_P Source

18. L-hydroxyproline reductase (NADP), EC 1.5.1.2
   1-pyrroline-3-hydroxy-5-carboxylic acid + 2 H+ + NADPH → NADP(+) + trans-4-hydroxy-L-proline  (cytoplasm)
   Genes: PRO3 [YER023W]
   KEGG R03293; MetaNetX MNXR100699

19. trans-4-hydroxy-L-proline dehydrogenase, EC 1.5.1.2
   NAD + trans-4-hydroxy-L-proline ⇌ 1-pyrroline-3-hydroxy-5-carboxylic acid + 2 H+ + NADH  (cytoplasm)
   Genes: PRO3 [YER023W]
   KEGG R03291; MetaNetX MNXR100698
   Note: New rxns from databases curation (PR #304)

Subsystem: Arginine and proline metabolism